AGORA2 Salmonella enterica subsp enterica serovar Newport str CVM 22425: Inositol phosphate metabolism
Organism: Salmonella enterica subsp enterica serovar Newport str CVM 22425
11 reactions and 14 genes.

1. D-2,3-Dikety 4-deoxy-epi-inisitol dehydratase (DKDID2), EC 3.7.1.22
   D-2,3-Diketo 4-deoxy-epi-inositol + Water → 5-Deoxy glucuronic acid + proton  (cytosol)
   Genes: WP_001098927.1 or SEEN425_RS10235

2. 1-Phosphatidyl-1D-Myo-Inositol-3, 4-Bisphosphate 4-Phosphohydrolase (HMR_6549), EC 3.1.3.66
   Water + 1-phosphatidyl-1D-myo-inositol 3,4-bisphosphate(5-) → 1-phosphatidyl-1D-myo-inositol 3-phosphate(3-) + hydrogenphosphate  (cytosol)
   Genes: SEEN425_RS22765

3. Phosphatidylinositol-3, 4, 5-Trisphosphate 3-Phosphatase (HMR_6550), EC 3.1.3.67
   Water + 1-phosphatidyl-1D-myo-inositol 3,4-bisphosphate(5-) → 1-phosphatidyl-1D-myo-inositol 4-phosphate(3-) + hydrogenphosphate  (cytosol)
   Genes: WP_000106854.1

4. ATP:1-phosphatidyl-1D-myo-inositol-4-phosphate 5-phosphotransferase (PMIPPT)
   ATP + 1-phosphatidyl-1D-myo-inositol 4-phosphate(3-) ⇌ ADP + proton + phosphatidylinositol 4,5-bisphosphate  (cytosol)
   Genes: WP_000818621.1 or WP_000983570.1

5. Inositol-1, 3-Bisphosphate 3-Phosphatase (MI13PP), EC 3.1.3.64
   Water + 1D-myo-Inositol 1,3-bisphosphate → 1D-myo-inositol 1-phosphate(2-) + hydrogenphosphate  (cytosol)
   Genes: WP_000106854.1

6. Myo-Inositol 1-Phosphatase (MI1PP), EC 3.1.3.25
   Water + 1D-myo-inositol 1-phosphate(2-) → myo-inositol + hydrogenphosphate  (cytosol)
   Genes: WP_000553474.1 or SEEN425_RS12985

7. Inositol-1, 4, 5-Trisphosphate 3-Kinase (MI145PK)
   ATP + 1D-myo-inositol 1,4,5-trisphosphate(6-) → ADP + proton + 1D-myo-inositol 1,3,4,5-tetrakisphosphate(8-)  (cytosol)
   Genes: SEEN425_RS04185 or WP_000561677.1

8. Inositol-3, 4-Bisphosphate 4-Phosphatase (MI34PP), EC 3.1.3.66
   Water + 1D-myo-Inositol 3,4-bisphosphate → 1D-myo-inositol 3-phosphate(2-) + hydrogenphosphate  (cytosol)
   Genes: SEEN425_RS22765

9. Myo-Inositol 3-Phosphatase (MI3PP), EC 3.1.3.25
   Water + 1D-myo-inositol 3-phosphate(2-) → myo-inositol + hydrogenphosphate  (cytosol)
   Genes: SEEN425_RS12985 or WP_000553474.1

10. Myo-Inositol 4-Phosphatase (MI4PP), EC 3.1.3.25
   Water + 1D-myo-inositol 4-phosphate(2-) → myo-inositol + hydrogenphosphate  (cytosol)
   Genes: SEEN425_RS12985 or WP_000553474.1

11. myo-Inositol-hexakisphosphate 6-phosphohydrolase (MINOHPPH)
   Water + myo-inositol hexakisphosphate(12-) ⇌ myo-inositol 1,3,4,5,6-pentakisphosphate(10-) + hydrogenphosphate  (cytosol)
   Genes: WP_001132983.1 or SEEN425_RS23565 or SEEN425_RS11150 or SEEN425_RS23570

Genes: WP_001098927.1, SEEN425_RS10235, SEEN425_RS22765, WP_000106854.1, SEEN425_RS04185, WP_000561677.1, WP_000553474.1, SEEN425_RS12985, WP_001132983.1, SEEN425_RS23565, SEEN425_RS11150, SEEN425_RS23570, WP_000818621.1, WP_000983570.1